A KEGG organism pathway
Organism: Glaciecola sp. 4H-3-7+YE-5 (Prokaryotes > Bacteria > other Gammaproteobacteria > Glaciecola) (part 4 of 9)
Genes are placed on KEGG's reference pathway by orthology. The organism may not use every step.

[Reaction sequence 41]
(3) (2R,3S)-3-Isopropylmalate <=> 4-Methyl-2-oxopentanoate. (2R,3S)-3-Isopropylmalate + NAD+ <=> (2S)-2-Isopropyl-3-oxosuccinate + NADH + H+ (R04426, EC 1.1.1.85). Catalysed by 3-isopropylmalate dehydrogenase: Glaag_1084. Then: 4-Methyl-2-oxopentanoate + CO2 <=> (2S)-2-Isopropyl-3-oxosuccinate (R01652). Non-enzymatic.

[Reaction sequence 42 (genes listed for only part of it)]
(1) Acetyl-CoA <=> Malonyl-CoA. ATP + Acetyl-CoA + HCO3- <=> ADP + Orthophosphate + Malonyl-CoA (R00742, EC 6.4.1.2). Catalysed by acetyl-CoA carboxylase, biotin carboxylase subunit: Glaag_0096; acetyl-CoA carboxylase carboxyl transferase subunit alpha: Glaag_3138; acetyl-CoA carboxylase carboxyl transferase subunit beta: Glaag_2724; acetyl-CoA carboxylase biotin carboxyl carrier protein: Glaag_0095.
(2) Malonyl-CoA <=> Malonyl-[acyl-carrier protein]. Malonyl-CoA + Acyl-carrier protein <=> CoA + Malonyl-[acyl-carrier protein] (R01626, EC 2.3.1.39). Catalysed by [acyl-carrier-protein] S-malonyltransferase: Glaag_2144.
(3) From the substrate of step 1: Acetyl-CoA <=> Acetyl-[acyl-carrier protein]. Reaction R01624. No gene is listed for this step.
(4) Acetyl-[acyl-carrier protein] + Malonyl-[acyl-carrier protein] <=> Acetoacetyl-[acp]. Reaction R04355 (Glaag_0970, Glaag_2147), as in step 1 of reaction sequence 1.
  Alternative to steps 3-4: Acetyl-CoA + Malonyl-[acyl-carrier protein] <=> Acetoacetyl-[acp]. Acetyl-CoA + Malonyl-[acyl-carrier protein] <=> Acetoacetyl-[acp] + CoA + CO2 (R10707, EC 2.3.1.180). Catalysed by 3-oxoacyl-[acyl-carrier-protein] synthase III: Glaag_2143.

[Reaction sequence 43]
(1) D-Glucose 1-phosphate <=> dTDP-glucose. dTTP + D-Glucose 1-phosphate <=> Diphosphate + dTDP-glucose (R02328, EC 2.7.7.24). Catalysed by glucose-1-phosphate thymidylyltransferase: Glaag_2136.
(2) dTDP-glucose <=> dTDP-4-oxo-6-deoxy-D-glucose. dTDP-glucose <=> dTDP-4-oxo-6-deoxy-D-glucose + H2O (R06513, EC 4.2.1.46). Catalysed by dTDP-glucose 4,6-dehydratase: Glaag_2135.
(3) dTDP-4-oxo-6-deoxy-D-glucose <=> dTDP-4-dehydro-beta-L-rhamnose (R06514, EC 5.1.3.13). Catalysed by dTDP-4-dehydrorhamnose 3,5-epimerase: Glaag_2137.
(4) dTDP-4-dehydro-beta-L-rhamnose <=> dTDP-L-rhamnose. dTDP-L-rhamnose + NADP+ <=> dTDP-4-dehydro-beta-L-rhamnose + NADPH + H+ (R02777, EC 1.1.1.133). Catalysed by dTDP-4-dehydrorhamnose reductase: Glaag_2138.

[Reaction sequence 44 (genes listed for only part of it)]
(1) D-Glucose 1-phosphate <=> UDP-glucose. UTP + D-Glucose 1-phosphate <=> Diphosphate + UDP-glucose (R00289, EC 2.7.7.9). Catalysed by UTP--glucose-1-phosphate uridylyltransferase: Glaag_1133.
(2) UDP-glucose <=> Amylose. Reaction R00292. No gene is listed for this step.
(3) From the substrate of step 1: D-Glucose 1-phosphate <=> ADP-glucose. ATP + D-Glucose 1-phosphate <=> Diphosphate + ADP-glucose (R00948, EC 2.7.7.27). Catalysed by glucose-1-phosphate adenylyltransferase: Glaag_1394.
(4) ADP-glucose <=> Amylose. ADP-glucose + Amylose <=> ADP + Amylose (R02421, EC 2.4.1.21). Catalysed by starch synthase: Glaag_0085.
(5) Amylose <=> Starch (R02110, EC 2.4.1.18). Catalysed by 1,4-alpha-glucan branching enzyme: Glaag_2154, Glaag_2696.

[Reaction sequence 45]
(1) Octanoyl-[acp] <=> [Lipoyl-carrier protein E2]-N6-octanoyl-L-lysine. Octanoyl-[acp] + Lipoyl-carrier protein E2 <=> [Lipoyl-carrier protein E2]-N6-octanoyl-L-lysine + Acyl-carrier protein (R12427, EC 2.3.1.181). Catalysed by lipoyl(octanoyl) transferase: Glaag_2776.
(2) [Lipoyl-carrier protein E2]-N6-octanoyl-L-lysine <=> Enzyme N6-(dihydrolipoyl)lysine. [Lipoyl-carrier protein E2]-N6-octanoyl-L-lysine + [Fe-S] cluster scaffold protein carrying a [4Fe-4S]2+ cluster + 2 S-Adenosyl-L-methionine + 2 Reduced [2Fe-2S] ferredoxin + 8 H+ <=> Enzyme N6-(dihydrolipoyl)lysine + [Fe-S] cluster scaffold protein + 2 Hydrogen sulfide + 4 Fe2+ + 2 L-Methionine + 2 5'-Deoxyadenosine + 2 Oxidized [2Fe-2S] ferredoxin (R12423, EC 2.8.1.8). Catalysed by lipoyl synthase: Glaag_2777.
(3) From the substrate of step 1: Octanoyl-[acp] <=> [Glycine cleavage system H]-N6-octanoyl-L-lysine. Octanoyl-[acp] + Glycine cleavage system H <=> [Glycine cleavage system H]-N6-octanoyl-L-lysine + Acyl-carrier protein (R12428, EC 2.3.1.181). Catalysed by lipoyl(octanoyl) transferase: Glaag_2776.
(4) [Glycine cleavage system H]-N6-octanoyl-L-lysine <=> Dihydrolipoylprotein. [Glycine cleavage system H]-N6-octanoyl-L-lysine + [Fe-S] cluster scaffold protein carrying a [4Fe-4S]2+ cluster + 2 S-Adenosyl-L-methionine + 2 Reduced [2Fe-2S] ferredoxin + 8 H+ <=> Dihydrolipoylprotein + [Fe-S] cluster scaffold protein + 2 Hydrogen sulfide + 4 Fe2+ + 2 L-Methionine + 2 5'-Deoxyadenosine + 2 Oxidized [2Fe-2S] ferredoxin (R12424, EC 2.8.1.8). Catalysed by lipoyl synthase: Glaag_2777.

[Reaction sequence 46]
(1) GMP <=> Guanosine. GMP + H2O <=> Guanosine + Orthophosphate (R01227, EC 3.1.3.5, 3.1.3.-). Catalysed by 5'/3'-nucleotidase: Glaag_3838; 5'-nucleotidase / UDP-sugar diphosphatase: Glaag_3547; GMP/IMP 5'-nucleotidase: Glaag_4168.
(2) Guanosine <=> Guanine. Guanosine + Orthophosphate <=> Guanine + alpha-D-Ribose 1-phosphate (R02147, EC 2.4.2.1). Catalysed by purine-nucleoside/S-methyl-5'-thioadenosine phosphorylase / adenosine deaminase: Glaag_3064; purine/pyrimidine-nucleoside phosphorylase: Glaag_2783.
(3) Guanine <=> Xanthine. Guanine + H2O <=> Xanthine + Ammonia (R01676, EC 3.5.4.3). Catalysed by guanine deaminase: Glaag_1938.
(4) Xanthine <=> Urate. Reaction R02103 (Glaag_1944, Glaag_1942), as in step 7 of reaction sequence 25.

[Reaction sequence 47]
(1) 1,6-Anhydro-N-acetyl-beta-muramate <=> N-Acetylmuramic acid 6-phosphate. ATP + 1,6-Anhydro-N-acetyl-beta-muramate + H2O <=> ADP + N-Acetylmuramic acid 6-phosphate (R12755, EC 2.7.1.170). Catalysed by anhydro-N-acetylmuramic acid kinase: Glaag_2989.
(2) N-Acetylmuramic acid 6-phosphate <=> N-Acetylmuramate. N-Acetylmuramic acid 6-phosphate + H2O <=> N-Acetylmuramate + Orthophosphate (R11785, EC 3.1.3.105). Catalysed by N-acetyl-D-muramate 6-phosphate phosphatase: Glaag_2523.
(3) N-Acetylmuramate <=> N-Acetylmuramic acid alpha-1-phosphate. N-Acetylmuramate + ATP <=> N-Acetylmuramic acid alpha-1-phosphate + ADP (R11024, EC 2.7.1.221). Catalysed by N-acetylmuramate 1-kinase: Glaag_0936.
(4) N-Acetylmuramic acid alpha-1-phosphate <=> UDP-N-acetylmuramate. N-Acetylmuramic acid alpha-1-phosphate + UTP <=> UDP-N-acetylmuramate + Diphosphate (R11025, EC 2.7.7.99). Catalysed by N-acetyl-alpha-D-muramate 1-phosphate uridylyltransferase: Glaag_0937.

[Reaction sequence 48]
(1) 3-Phospho-D-glycerate <=> 3-Phosphonooxypyruvate. 3-Phospho-D-glycerate + NAD+ <=> 3-Phosphonooxypyruvate + NADH + H+ (R01513, EC 1.1.1.95). Catalysed by D-3-phosphoglycerate dehydrogenase / 2-oxoglutarate reductase: Glaag_3244.
(2) 3-Phosphonooxypyruvate <=> O-Phospho-L-serine. O-Phospho-L-serine + 2-Oxoglutarate <=> 3-Phosphonooxypyruvate + L-Glutamate (R04173, EC 2.6.1.52). Catalysed by phosphoserine aminotransferase: Glaag_2520.
(3) O-Phospho-L-serine <=> L-Serine. O-Phospho-L-serine + H2O <=> L-Serine + Orthophosphate (R00582, EC 3.1.3.3). Catalysed by phosphoserine phosphatase: Glaag_3124.

[Reaction sequence 49]
(1) L-Glutamate <=> L-Glutamyl 5-phosphate. ATP + L-Glutamate <=> ADP + L-Glutamyl 5-phosphate (R00239, EC 2.7.2.11). Catalysed by glutamate 5-kinase: Glaag_4024, Glaag_4226.
(2) L-Glutamyl 5-phosphate <=> L-Glutamate 5-semialdehyde. L-Glutamate 5-semialdehyde + Orthophosphate + NADP+ <=> L-Glutamyl 5-phosphate + NADPH + H+ (R03313, EC 1.2.1.41). Catalysed by glutamate-5-semialdehyde dehydrogenase: Glaag_4023, Glaag_4225.
(3) L-Glutamate 5-semialdehyde <=> (S)-1-Pyrroline-5-carboxylate. L-Glutamate 5-semialdehyde <=> (S)-1-Pyrroline-5-carboxylate + H2O (R03314). Non-enzymatic.
(4) (S)-1-Pyrroline-5-carboxylate <=> L-Proline. L-Proline + NADP+ <=> (S)-1-Pyrroline-5-carboxylate + NADPH + H+ (R01251, EC 1.5.1.2). Catalysed by pyrroline-5-carboxylate reductase: Glaag_3710.

[Reaction sequence 50]
(1) Choline <=> Betaine aldehyde. Choline + Acceptor <=> Betaine aldehyde + Reduced acceptor (R01025, EC 1.1.99.1). Catalysed by choline dehydrogenase: Glaag_1674.
(2) Betaine aldehyde <=> Betaine. Betaine aldehyde + NAD+ + H2O <=> Betaine + NADH + 2 H+ (R02565, EC 1.2.1.8). Catalysed by betaine-aldehyde dehydrogenase: Glaag_1673. Alternatively: Betaine aldehyde + NADP+ + H2O <=> Betaine + NADPH + 2 H+ (R02566, EC 1.2.1.8). Catalysed by betaine-aldehyde dehydrogenase: Glaag_1673.

[Reaction sequence 51]
(1) Phosphatidate <=> CDP-diacylglycerol. CTP + Phosphatidate <=> Diphosphate + CDP-diacylglycerol (R01799, EC 2.7.7.41). Catalysed by phosphatidate cytidylyltransferase: Glaag_3149.
(2) CDP-diacylglycerol <=> Phosphatidylserine. CDP-diacylglycerol + L-Serine <=> CMP + Phosphatidylserine (R01800, EC 2.7.8.8). Catalysed by CDP-diacylglycerol---serine O-phosphatidyltransferase: Glaag_3060.
(3) Phosphatidylserine <=> Phosphatidylethanolamine. Phosphatidylserine <=> Phosphatidylethanolamine + CO2 (R02055, EC 4.1.1.65). Catalysed by phosphatidylserine decarboxylase: Glaag_0881.

[Reaction sequence 52]
(1) Carbamoyl phosphate + L-Ornithine <=> L-Citrulline. Carbamoyl phosphate + L-Ornithine <=> Orthophosphate + L-Citrulline (R01398, EC 2.1.3.3). Catalysed by ornithine carbamoyltransferase: Glaag_3428.
(2) L-Citrulline + L-Aspartate <=> N-(L-Arginino)succinate. ATP + L-Citrulline + L-Aspartate <=> AMP + Diphosphate + N-(L-Arginino)succinate (R01954, EC 6.3.4.5). Catalysed by argininosuccinate synthase: Glaag_3429.
(3) N-(L-Arginino)succinate <=> L-Arginine + Fumarate. N-(L-Arginino)succinate <=> Fumarate + L-Arginine (R01086, EC 4.3.2.1). Catalysed by argininosuccinate lyase: Glaag_3430.

[Reaction sequence 53]
(1) D-Fructose 6-phosphate <=> D-Mannose 6-phosphate. D-Mannose 6-phosphate <=> D-Fructose 6-phosphate (R00772, EC 5.3.1.8). Catalysed by mannose-6-phosphate isomerase: Glaag_3639.
(2) D-Mannose 6-phosphate <=> D-Mannose 1-phosphate (R01818, EC 5.4.2.8). Catalysed by phosphomannomutase: Glaag_1776.
(3) D-Mannose 1-phosphate <=> GDP-mannose. GTP + D-Mannose 1-phosphate <=> Diphosphate + GDP-mannose (R00885, EC 2.7.7.13). Catalysed by mannose-1-phosphate guanylyltransferase: Glaag_1775.

[Reaction sequence 54]
(1) L-Serine <=> O-Acetyl-L-serine. L-Serine + Acetyl-CoA <=> O-Acetyl-L-serine + CoA (R00586, EC 2.3.1.30). Catalysed by serine O-acetyltransferase: Glaag_0207, Glaag_3168.
(2) O-Acetyl-L-serine + Hydrogen sulfide <=> L-Cysteine. O-Acetyl-L-serine + Hydrogen sulfide <=> L-Cysteine + Acetate (R00897, EC 2.5.1.47). Catalysed by cysteine synthase: Glaag_1869, Glaag_2593.

[Reaction sequence 55]
(1) L-Glutamate <=> gamma-L-Glutamyl-L-cysteine. ATP + L-Glutamate + L-Cysteine <=> ADP + Orthophosphate + gamma-L-Glutamyl-L-cysteine (R00894, EC 6.3.2.2). Catalysed by glutamate---cysteine ligase: Glaag_2956, Glaag_3029.
(2) gamma-L-Glutamyl-L-cysteine <=> Glutathione. ATP + gamma-L-Glutamyl-L-cysteine + Glycine <=> ADP + Orthophosphate + Glutathione (R00497, EC 6.3.2.3). Catalysed by glutathione synthase: Glaag_3248.

[Reaction sequence 56]
(1) Starch <=> D-Glucose 1-phosphate. Starch + Orthophosphate <=> Amylose + D-Glucose 1-phosphate (R02111, EC 2.4.1.1). Catalysed by glycogen phosphorylase: Glaag_2065; 4-alpha-glucanotransferase: Glaag_2697; pullulanase: Glaag_2302.
(2) D-Glucose 1-phosphate <=> D-Glucose 6-phosphate (R08639, EC 5.4.2.2). Catalysed by phosphoglucomutase: Glaag_2064.

[Reaction sequence 57]
(1) L-Proline <=> (S)-1-Pyrroline-5-carboxylate. L-Proline + Quinone <=> (S)-1-Pyrroline-5-carboxylate + Hydroquinone (R01253, EC 1.5.5.2). Catalysed by RHH-type transcriptional regulator, proline utilization regulon repressor / proline dehydrogenase / delta 1-pyrroline-5-carboxylate dehydrogenase: Glaag_2044.
(2) (S)-1-Pyrroline-5-carboxylate <=> L-Glutamate 5-semialdehyde. L-Glutamate 5-semialdehyde <=> (S)-1-Pyrroline-5-carboxylate + H2O (R03314). Non-enzymatic.
(3) L-Glutamate 5-semialdehyde <=> L-Glutamate. L-Glutamate 5-semialdehyde + NADP+ + H2O <=> L-Glutamate + NADPH + H+ (R13148, EC 1.2.1.88). Catalysed by RHH-type transcriptional regulator, proline utilization regulon repressor / proline dehydrogenase / delta 1-pyrroline-5-carboxylate dehydrogenase: Glaag_2044.

[Reaction sequence 58]
(1) UDP-glucose <=> UDP-glucuronate. UDP-glucose + H2O + 2 NAD+ <=> UDP-glucuronate + 2 NADH + 2 H+ (R00286, EC 1.1.1.22). Catalysed by UDPglucose 6-dehydrogenase: Glaag_1132.
(2) UDP-glucuronate <=> UDP-D-galacturonate (R01385, EC 5.1.3.6). Catalysed by UDP-glucuronate 4-epimerase: Glaag_3197, Glaag_3319.

[Reaction sequence 59 (genes listed for only part of it)]
(1) CO2 + D-Ribulose 1,5-bisphosphate <=> 3-Phospho-D-glycerate. Reaction R00024. No gene is listed for this step.
(2) 3-Phospho-D-glycerate <=> 3-Phospho-D-glyceroyl phosphate. Reaction R01512 (Glaag_1023), as in step 7 of reaction sequence 10.
(3) 3-Phospho-D-glyceroyl phosphate <=> D-Glyceraldehyde 3-phosphate. Reaction R01061 (Glaag_2692, Glaag_2698), as in step 6 of reaction sequence 10.
(4) D-Glyceraldehyde 3-phosphate <=> Glycerone phosphate. Reaction R01015 (Glaag_2755), as in step 5 of reaction sequence 10.
(5) D-Glyceraldehyde 3-phosphate + Glycerone phosphate <=> D-Fructose 1,6-bisphosphate. Reaction R01068 (Glaag_1024), as in step 4 of reaction sequence 10.
(6) D-Fructose 1,6-bisphosphate <=> D-Fructose 6-phosphate. Reaction R00762 (Glaag_0154), as in step 8 of reaction sequence 16.
(7) D-Fructose 6-phosphate + D-Glyceraldehyde 3-phosphate <=> D-Erythrose 4-phosphate + D-Xylulose 5-phosphate. Reaction R01067 (Glaag_1021), as in step 8 of reaction sequence 5.
(8) D-Erythrose 4-phosphate + Glycerone phosphate <=> Sedoheptulose 1,7-bisphosphate. Sedoheptulose 1,7-bisphosphate <=> Glycerone phosphate + D-Erythrose 4-phosphate (R01829, EC 4.1.2.13). Catalysed by fructose-bisphosphate aldolase, class I: Glaag_1024.
(9) From the product of step 7: D-Erythrose 4-phosphate + D-Fructose 6-phosphate <=> Sedoheptulose 7-phosphate + D-Glyceraldehyde 3-phosphate. Reaction R08575 (Glaag_3615), as in step 7 of reaction sequence 5.
(10) From the product of step 8: Sedoheptulose 1,7-bisphosphate <=> Sedoheptulose 7-phosphate. Reaction R01845. No gene is listed for this step.
(11) Sedoheptulose 7-phosphate + D-Glyceraldehyde 3-phosphate <=> D-Ribose 5-phosphate + D-Xylulose 5-phosphate. Reaction R01641 (Glaag_1021), as in step 6 of reaction sequence 5.
(12) D-Ribose 5-phosphate <=> D-Ribulose 5-phosphate. Reaction R01056 (Glaag_0856), as in step 5 of reaction sequence 5.
(13) From the product of step 11: D-Xylulose 5-phosphate <=> D-Ribulose 5-phosphate. Reaction R01529 (Glaag_0725), as in step 4 of reaction sequence 5.
(14) D-Ribulose 5-phosphate <=> D-Ribulose 1,5-bisphosphate. ATP + D-Ribulose 5-phosphate <=> ADP + D-Ribulose 1,5-bisphosphate (R01523, EC 2.7.1.19). Catalysed by phosphoribulokinase: Glaag_0136.

[Reaction sequence 60 (genes listed for only part of it)]
(1) UDP-N-acetyl-alpha-D-glucosamine <=> UDP-3-O-(3-hydroxytetradecanoyl)-N-acetylglucosamine. (3R)-3-Hydroxytetradecanoyl-[acyl-carrier protein] + UDP-N-acetyl-alpha-D-glucosamine <=> Acyl-carrier protein + UDP-3-O-(3-hydroxytetradecanoyl)-N-acetylglucosamine (R04567, EC 2.3.1.129). Catalysed by UDP-N-acetylglucosamine acyltransferase: Glaag_3142.
(2) UDP-3-O-(3-hydroxytetradecanoyl)-N-acetylglucosamine <=> UDP-3-O-(3-hydroxytetradecanoyl)-D-glucosamine. UDP-3-O-(3-hydroxytetradecanoyl)-N-acetylglucosamine + H2O <=> UDP-3-O-(3-hydroxytetradecanoyl)-D-glucosamine + Acetate (R04587, EC 3.5.1.108). Catalysed by UDP-3-O-[3-hydroxymyristoyl] N-acetylglucosamine deacetylase: Glaag_0851.
(3) UDP-3-O-(3-hydroxytetradecanoyl)-D-glucosamine <=> UDP-2,3-bis(3-hydroxytetradecanoyl)glucosamine. UDP-3-O-(3-hydroxytetradecanoyl)-D-glucosamine + (3R)-3-Hydroxytetradecanoyl-[acyl-carrier protein] <=> UDP-2,3-bis(3-hydroxytetradecanoyl)glucosamine + Acyl-carrier protein (R04550, EC 2.3.1.191). Catalysed by UDP-3-O-[3-hydroxymyristoyl] glucosamine N-acyltransferase: Glaag_3144.
(4) UDP-2,3-bis(3-hydroxytetradecanoyl)glucosamine <=> Lipid X. UDP-2,3-bis(3-hydroxytetradecanoyl)glucosamine + H2O <=> UMP + Lipid X (R04549, EC 3.6.1.54). Catalysed by UDP-2,3-diacylglucosamine hydrolase: Glaag_1876.
(5) UDP-2,3-bis(3-hydroxytetradecanoyl)glucosamine + Lipid X <=> Lipid A disaccharide. UDP-2,3-bis(3-hydroxytetradecanoyl)glucosamine + Lipid X <=> UDP + Lipid A disaccharide (R04606, EC 2.4.1.182). Catalysed by lipid-A-disaccharide synthase: Glaag_3141.
(6) Lipid A disaccharide <=> 2,3,2'3'-Tetrakis(3-hydroxytetradecanoyl)-D-glucosaminyl-1,6-beta-D-glucosamine 1,4'-bisphosphate. ATP + Lipid A disaccharide <=> ADP + 2,3,2'3'-Tetrakis(3-hydroxytetradecanoyl)-D-glucosaminyl-1,6-beta-D-glucosamine 1,4'-bisphosphate (R04657, EC 2.7.1.130). Catalysed by tetraacyldisaccharide 4'-kinase: Glaag_1763.
(7) 2,3,2'3'-Tetrakis(3-hydroxytetradecanoyl)-D-glucosaminyl-1,6-beta-D-glucosamine 1,4'-bisphosphate <=> 3-Deoxy-D-manno-octulosonyl-lipid IV(A). 2,3,2'3'-Tetrakis(3-hydroxytetradecanoyl)-D-glucosaminyl-1,6-beta-D-glucosamine 1,4'-bisphosphate + CMP-3-deoxy-D-manno-octulosonate <=> 3-Deoxy-D-manno-octulosonyl-lipid IV(A) + CMP (R04658, EC 2.4.99.12). Catalysed by 3-deoxy-D-manno-octulosonic-acid transferase: Glaag_0062.
(8) 3-Deoxy-D-manno-octulosonyl-lipid IV(A) <=> KDO2-lipid IVA. 3-Deoxy-D-manno-octulosonyl-lipid IV(A) + CMP-3-deoxy-D-manno-octulosonate <=> KDO2-lipid IVA + CMP (R05074, EC 2.4.99.13). Catalysed by 3-deoxy-D-manno-octulosonic-acid transferase: Glaag_0062.
(9) KDO2-lipid IVA <=> Lauroyl-KDO2-lipid IV(A). Dodecanoyl-[acyl-carrier protein] + KDO2-lipid IVA <=> Lauroyl-KDO2-lipid IV(A) + Acyl-carrier protein (R05146, EC 2.3.1.241). Catalysed by Kdo2-lipid IVA lauroyltransferase/acyltransferase: Glaag_1571, Glaag_3596.
(10) Lauroyl-KDO2-lipid IV(A) <=> KDO2-lipid A. Reaction R05075. No gene is listed for this step.

[Reaction sequence 61 (genes listed for only part of it)]
(1) L-Aspartate <=> 4-Phospho-L-aspartate. Reaction R00480 (Glaag_0928, Glaag_3562), as in step 1 of reaction sequence 11.
(2) 4-Phospho-L-aspartate <=> L-Aspartate 4-semialdehyde. Reaction R02291 (Glaag_0987), as in step 2 of reaction sequence 11.
(3) L-Aspartate 4-semialdehyde <=> L-Homoserine. Reaction R01773 (Glaag_3562), as in step 3 of reaction sequence 24. Alternatively: Reaction R01775 (Glaag_3562), as in step 3 of reaction sequence 24.
(4) L-Homoserine <=> O-Succinyl-L-homoserine. Succinyl-CoA + L-Homoserine <=> CoA + O-Succinyl-L-homoserine (R01777, EC 2.3.1.46). Catalysed by homoserine O-acetyltransferase/O-succinyltransferase: Glaag_2287; homoserine O-succinyltransferase/O-acetyltransferase: Glaag_1307.
(5) O-Succinyl-L-homoserine <=> L-Cystathionine. Reaction R03260. No gene is listed for this step.
(6) From the product of step 3: L-Homoserine <=> O-Phospho-L-homoserine. Reaction R01771 (Glaag_3561), as in step 4 of reaction sequence 24.
(7) O-Phospho-L-homoserine <=> L-Cystathionine. Reaction R13363. No gene is listed for this step.
(8) L-Cystathionine <=> L-Homocysteine. L-Cystathionine + H2O <=> L-Homocysteine + Ammonia + Pyruvate (R01286, EC 4.4.1.13). Catalysed by cysteine-S-conjugate beta-lyase: Glaag_3621.
(9) L-Homocysteine <=> L-Methionine. 5-Methyltetrahydrofolate + L-Homocysteine <=> Tetrahydrofolate + L-Methionine (R00946, EC 2.1.1.13). Catalysed by 5-methyltetrahydrofolate--homocysteine methyltransferase: Glaag_1309. Alternatively: 5-Methyltetrahydropteroyltri-L-glutamate + L-Homocysteine <=> Tetrahydropteroyltri-L-glutamate + L-Methionine (R04405, EC 2.1.1.14). Catalysed by 5-methyltetrahydropteroyltriglutamate--homocysteine methyltransferase: Glaag_3485.

[Reaction sequence 62 (genes listed for only part of it)]
(1) Acetyl-CoA <=> Pyruvate. Reaction R01196 or R10866. No gene is listed for this step.
(2) Pyruvate <=> Phosphoenolpyruvate. ATP + Pyruvate + H2O <=> AMP + Phosphoenolpyruvate + Orthophosphate (R00199, EC 2.7.9.2). Catalysed by pyruvate, water dikinase: Glaag_1699.
(3) Phosphoenolpyruvate <=> Oxaloacetate. Orthophosphate + Oxaloacetate <=> H2O + Phosphoenolpyruvate + CO2 (R00345, EC 4.1.1.31). Catalysed by phosphoenolpyruvate carboxylase: Glaag_0678.
(4) Oxaloacetate <=> (S)-Malate. Reaction R00342 (Glaag_0615), as in step 10 of reaction sequence 4.
(5) (S)-Malate <=> Fumarate. Reaction R01082 (Glaag_2704, Glaag_2211), as in step 9 of reaction sequence 4.
(6) Fumarate <=> Succinate. Reaction R02164 (Glaag_1780, Glaag_1781, Glaag_1778, Glaag_1779), as in step 8 of reaction sequence 4.
(7) Succinate <=> Succinyl-CoA. Reaction R00405 (Glaag_1785, Glaag_1784), as in step 7 of reaction sequence 4.
(8) Succinyl-CoA <=> 2-Oxoglutarate. Reaction R01197. No gene is listed for this step.
(9) 2-Oxoglutarate <=> Isocitrate. Reaction R00267 (Glaag_1989), as in step 3 of reaction sequence 4.
(10) Isocitrate <=> cis-Aconitate. Reaction R01900 (Glaag_3116, Glaag_0925), as in step 2 of reaction sequence 4.
(11) cis-Aconitate <=> Citrate. Reaction R01325 (Glaag_3116, Glaag_0925), as in step 2 of reaction sequence 4.
(12) Citrate <=> (3S)-Citryl-CoA. Reaction R01322. No gene is listed for this step.
(13) (3S)-Citryl-CoA <=> Oxaloacetate + Acetyl-CoA. Reaction R00354. No gene is listed for this step.

[Reaction sequence 63 (genes listed for only part of it)]
(1) D-Ribulose 1,5-bisphosphate <=> 2-Phosphoglycolate + 3-Phospho-D-glycerate. Reaction R03140. No gene is listed for this step.
(2) 2-Phosphoglycolate <=> Glycolate. Reaction R01334. No gene is listed for this step.
(3) Glycolate + Oxygen <=> Glyoxylate + Hydrogen peroxide (R00475, EC 1.1.3.15). Catalysed by glycolate dehydrogenase FAD-linked subunit: Glaag_1534.
(4) Hydrogen peroxide => Oxygen. 2 Hydrogen peroxide <=> Oxygen + 2 H2O (R00009, EC 1.11.1.6). Catalysed by catalase: Glaag_0554, Glaag_0770, Glaag_3302.
(5) From the product of step 3: Glyoxylate + L-Glutamate <=> 2-Oxoglutarate + Glycine. Glycine + 2-Oxoglutarate <=> Glyoxylate + L-Glutamate (R00372, EC 2.6.1.44). Catalysed by alanine-glyoxylate transaminase / serine-glyoxylate transaminase / serine-pyruvate transaminase: Glaag_0124, Glaag_2225.
  Alternative to step 5: Glyoxylate <=> Glycine. L-Alanine + Glyoxylate <=> Pyruvate + Glycine (R00369, EC 2.6.1.44). Catalysed by alanine-glyoxylate transaminase / serine-glyoxylate transaminase / serine-pyruvate transaminase: Glaag_0124, Glaag_2225.
(6) Glycine <=> L-Serine. 5,10-Methylenetetrahydrofolate + Glycine + H2O <=> Tetrahydrofolate + L-Serine (R00945, EC 2.1.2.1). Catalysed by glycine hydroxymethyltransferase: Glaag_3099.
(7) L-Serine + Glyoxylate <=> Hydroxypyruvate + Glycine (R00588, EC 2.6.1.45). Catalysed by alanine-glyoxylate transaminase / serine-glyoxylate transaminase / serine-pyruvate transaminase: Glaag_0124, Glaag_2225.
(8) Hydroxypyruvate <=> D-Glycerate. D-Glycerate + NAD+ <=> Hydroxypyruvate + NADH + H+ (R01388, EC 1.1.1.81). Catalysed by glyoxylate/hydroxypyruvate reductase: Glaag_2946. Alternatively: D-Glycerate + NADP+ <=> Hydroxypyruvate + NADPH + H+ (R01392, EC 1.1.1.79, 1.1.1.81). Catalysed by glyoxylate/hydroxypyruvate reductase: Glaag_2946.
(9) D-Glycerate <=> 3-Phospho-D-glycerate. ATP + D-Glycerate <=> ADP + 3-Phospho-D-glycerate (R01514, EC 2.7.1.31). Catalysed by D-glycerate 3-kinase: Glaag_2104.
(10) From the product of step 7: Glycine <=> Ammonia. Reaction R01221 (Glaag_3585, Glaag_0998, Glaag_3587, Glaag_3586), as in step 4 of reaction sequence 39.

[Reaction sequence 64 (genes listed for only part of it)]
(1) D-Glyceraldehyde 3-phosphate + Pyruvate <=> 1-Deoxy-D-xylulose 5-phosphate. Pyruvate + D-Glyceraldehyde 3-phosphate <=> 1-Deoxy-D-xylulose 5-phosphate + CO2 (R05636, EC 2.2.1.7). Catalysed by 1-deoxy-D-xylulose-5-phosphate synthase: Glaag_3081.
(2) 1-Deoxy-D-xylulose 5-phosphate <=> 2-C-Methyl-D-erythritol 4-phosphate. 2-C-Methyl-D-erythritol 4-phosphate + NADP+ <=> 1-Deoxy-D-xylulose 5-phosphate + NADPH + H+ (R05688, EC 1.1.1.267). Catalysed by 1-deoxy-D-xylulose-5-phosphate reductoisomerase: Glaag_3148.
(3) 2-C-Methyl-D-erythritol 4-phosphate <=> 4-(Cytidine 5'-diphospho)-2-C-methyl-D-erythritol. 2-C-Methyl-D-erythritol 4-phosphate + CTP <=> 4-(Cytidine 5'-diphospho)-2-C-methyl-D-erythritol + Diphosphate (R05633, EC 2.7.7.60). Catalysed by 2-C-methyl-D-erythritol 4-phosphate cytidylyltransferase: Glaag_3835.
(4) 4-(Cytidine 5'-diphospho)-2-C-methyl-D-erythritol <=> 2-Phospho-4-(cytidine 5'-diphospho)-2-C-methyl-D-erythritol. 4-(Cytidine 5'-diphospho)-2-C-methyl-D-erythritol + ATP <=> 2-Phospho-4-(cytidine 5'-diphospho)-2-C-methyl-D-erythritol + ADP (R05634, EC 2.7.1.148). Catalysed by 4-diphosphocytidyl-2-C-methyl-D-erythritol kinase: Glaag_1719.
(5) 2-Phospho-4-(cytidine 5'-diphospho)-2-C-methyl-D-erythritol <=> 2-C-Methyl-D-erythritol 2,4-cyclodiphosphate. 2-Phospho-4-(cytidine 5'-diphospho)-2-C-methyl-D-erythritol <=> 2-C-Methyl-D-erythritol 2,4-cyclodiphosphate + CMP (R05637, EC 4.6.1.12). Catalysed by 2-C-methyl-D-erythritol 2,4-cyclodiphosphate synthase: Glaag_3836.
(6) 2-C-Methyl-D-erythritol 2,4-cyclodiphosphate <=> 1-Hydroxy-2-methyl-2-butenyl 4-diphosphate. 2-C-Methyl-D-erythritol 2,4-cyclodiphosphate + 2 Reduced ferredoxin <=> 1-Hydroxy-2-methyl-2-butenyl 4-diphosphate + H2O + 2 Oxidized ferredoxin (R08689, EC 1.17.7.1). Catalysed by (E)-4-hydroxy-3-methylbut-2-enyl-diphosphate synthase: Glaag_1206. Alternatively: 1-Hydroxy-2-methyl-2-butenyl 4-diphosphate + H2O + Oxidized flavodoxin <=> 2-C-Methyl-D-erythritol 2,4-cyclodiphosphate + Reduced flavodoxin (R10859, EC 1.17.7.3). Catalysed by (E)-4-hydroxy-3-methylbut-2-enyl-diphosphate synthase: Glaag_1206.
(7) 1-Hydroxy-2-methyl-2-butenyl 4-diphosphate <=> Isopentenyl diphosphate. 1-Hydroxy-2-methyl-2-butenyl 4-diphosphate + 2 Reduced ferredoxin + 2 H+ <=> Isopentenyl diphosphate + 2 Oxidized ferredoxin + H2O (R05884, EC 1.17.7.4). Catalysed by 4-hydroxy-3-methylbut-2-en-1-yl diphosphate reductase: Glaag_1157.
(8) Isopentenyl diphosphate <=> Dimethylallyl diphosphate. Reaction R01123. No gene is listed for this step.

[Reaction sequence 65 (genes listed for only part of it)]
(1) Malonyl-[acyl-carrier protein] <=> Malonyl-[acp] methyl ester. S-Adenosyl-L-methionine + Malonyl-[acyl-carrier protein] <=> S-Adenosyl-L-homocysteine + Malonyl-[acp] methyl ester (R09543, EC 2.1.1.197). Catalysed by malonyl-CoA O-methyltransferase: Glaag_1730.
(2) Malonyl-[acp] methyl ester <=> 3-Ketoglutaryl-[acp] methyl ester. Malonyl-[acp] methyl ester + Malonyl-[acyl-carrier protein] <=> 3-Ketoglutaryl-[acp] methyl ester + CO2 + Acyl-carrier protein (R10115, EC 2.3.1.179, 2.3.1.41). Catalysed by 3-oxoacyl-[acyl-carrier-protein] synthase I: Glaag_0970; 3-oxoacyl-[acyl-carrier-protein] synthase II: Glaag_2147.
(3) 3-Ketoglutaryl-[acp] methyl ester <=> 3-Hydroxyglutaryl-[acp] methyl ester. 3-Ketoglutaryl-[acp] methyl ester + NADPH + H+ <=> 3-Hydroxyglutaryl-[acp] methyl ester + NADP+ (R10116, EC 1.1.1.100). Catalysed by 3-oxoacyl-[acyl-carrier protein] reductase: Glaag_0243, Glaag_0775, Glaag_1263, Glaag_2145, Glaag_3457, Glaag_3634, Glaag_3656.
(4) 3-Hydroxyglutaryl-[acp] methyl ester <=> Enoylglutaryl-[acp] methyl ester. 3-Hydroxyglutaryl-[acp] methyl ester <=> Enoylglutaryl-[acp] methyl ester + H2O (R10117, EC 4.2.1.59). Catalysed by 3-hydroxyacyl-[acyl-carrier-protein] dehydratase: Glaag_3143.
(5) Enoylglutaryl-[acp] methyl ester <=> Glutaryl-[acp] methyl ester. Reaction R10118. No gene is listed for this step.
(6) Glutaryl-[acp] methyl ester <=> 3-Ketopimeloyl-[acp] methyl ester. Glutaryl-[acp] methyl ester + Malonyl-[acyl-carrier protein] <=> 3-Ketopimeloyl-[acp] methyl ester + CO2 + Acyl-carrier protein (R10119, EC 2.3.1.179, 2.3.1.41). Catalysed by 3-oxoacyl-[acyl-carrier-protein] synthase I: Glaag_0970; 3-oxoacyl-[acyl-carrier-protein] synthase II: Glaag_2147.

This pathway is Metabolic pathways - Glaciecola sp. 4H-3-7+YE-5.
KEGG pathway gag01100
